Reactions with no subsystem in Streptococcus sanguinis SK1087
Subsystem of AGORA2 Streptococcus sanguinis SK1087, a genome-scale metabolic model of Streptococcus sanguinis SK1087, version 2.01. It holds 12 reactions and 12 genes.

- ADP [cytosol] + 4 proton [extracellular space] + hydrogenphosphate [cytosol] => ATP [cytosol] + Water [cytosol] + 3 proton [cytosol]. ATP synthase (four protons for one ATP) (EC 3.6.3.14), encoded by HMPREF9397_RS06230 and HMPREF9397_RS06225 and unknown gene and HMPREF9397_RS06240 and HMPREF9397_RS06220 and unknown genes and HMPREF9397_RS06235.
- 2 proton [cytosol] + 0.5 O2 [cytosol] + Ubiquinol-8 [cytosol] => Water [cytosol] + 2 proton [extracellular space] + Ubiquinone-8 [cytosol]. cytochrome oxidase bd (ubiquinol-8: 2 protons) (EC 1.10.3.14), encoded by unknown gene and HMPREF9397_RS06945 and unknown genes and HMPREF9397_RS06950.
- 2 Fe2+ + proton + Nicotinamide adenine dinucleotide <=> 2 Fe3+ + Nicotinamide adenine dinucleotide - reduced in the cytosol. Fe2 NAD oxidoreductase, encoded by HMPREF9397_RS05620.
- 0.0079397 10-Formyltetrahydrofolate + 0.0079397 2-Demethylmenaquinone 8 + 0.0079397 5-Methyltetrahydrofolate + 0.0079397 acyl carrier protein + 0.0018061 Peptidoglycan polymer (n subunits) + 0.0079397 Adenosylcobalamin + 0.0018061 Anteisoheptadecanoyllipoteichoic acid (n=24), linked, unsubstituted + 0.0018061 Anteisoheptadecanoyllipoteichoic acid (n=24), linked, N-acetyl-D-glucosamine + 0.0018061 Anteisoheptadecanoyllipoteichoic acid (n=24), linked, D-alanine substituted + 0.0018061 Anteisoheptadecanoyllipoteichoic acid (n=24), linked, glucose substituted + 0.26756 L-alanine + 0.0079397 S-Adenosyl-L-methionine + 0.1934 L-arginine + 0.14833 L-asparagine + 0.14833 L-aspartate + 41.2914 ATP + 0.0079397 calcium(2+) + 0.0079397 Chloride + 0.0085871 cardiolipin (tetraoctadecanoyl, n-C18:0) + 0.0085871 cardiolipin (14-methyl-hexadecanoyl, anteiso-C17) + 0.0085871 cardiolipin (15-methyl-hexadecanoyl, iso-C17) + 0.0079397 Coenzyme A + 0.0079397 Co2+ + 0.026124 CTP + 0.0079397 Cu2+ + 0.056954 L-cysteine + 0.015238 dATP + 0.011637 dCTP + 0.011637 dGTP + DNA replication + 0.015238 dTTP + 0.0079397 Flavin adenine dinucleotide oxidized + 0.0079397 Fe2+ + 0.0079397 Fe3+ + 0.261 L-glutamine + 0.261 L-glutamate + 0.40933 Glycine + 0.0018061 glycerol teichoic acid (n=45), linked, unsubstituted + 0.0018061 glycerol teichoic acid (n=45), linked, D-ala substituted + 0.0018061 glycerol teichoic acid (n=45), linked, glucose substituted + 0.0079397 Reduced glutathione + 0.042403 GTP + 41.257 proton + 0.081948 L-histidine + 0.0018061 Isoheptadecanoyllipoteichoic acid (n=24), linked, unsubstituted + 0.0018061 Isoheptadecanoyllipoteichoic acid (n=24), linked, N-acetyl-D-glucosamine + 0.0018061 Isoheptadecanoyllipoteichoic acid (n=24), linked, D-alanine substituted + 0.0018061 Isoheptadecanoyllipoteichoic acid (n=24), linked, glucose substituted + 0.27043 L-isoleucine + 0.0079397 potassium + 0.34746 L-leucine + 0.3237 L-lysine + 0.1135 L-methionine + 0.0079397 magnesium + 0.0079397 Mn2+ + 0.0079397 Menaquinone 8 + 0.0079397 Nicotinamide adenine dinucleotide + 0.0079397 Nicotinamide adenine dinucleotide phosphate + 0.0085871 phosphatidylethanolamine (dioctadecanoyl, n-C18:0) + 0.0085871 Phosphatidylethanolamine (14-methyl-hexadecanoyl, anteiso-C17) + 0.0085871 Phosphatidylethanolamine (15-methyl-hexadecanoyl, iso-C17) + 0.0085871 Phosphatidylglycerol (dioctadecanoyl, n-C18:0) + 0.0085871 Phosphatidylglycerol (14-methyl-hexadecanoyl, anteiso-C17) + 0.0085871 Phosphatidylglycerol (15-methyl-hexadecanoyl, iso-C17) + 0.17619 L-phenylalanine + 0.0079397 Protoheme + 0.16103 L-proline + Protein biosynthesis + 0.0079397 Putrescine + 0.0079397 Pyridoxal 5-phosphate + 0.0079397 Ubiquinone-8 + 0.0079397 Riboflavin + RNA transcription + 0.21675 L-serine + 0.0079397 Siroheme + 0.0079397 sulfate + 0.0079397 Spermidine + 0.0018061 Stearoyllipoteichoic acid (n=24), linked, unsubstituted + 0.0018061 Stearoyllipoteichoic acid (n=24), linked, N-acetyl-D-glucosamine + 0.0018061 Stearoyllipoteichoic acid (n=24), linked, D-alanine substituted + 0.0018061 Stearoyllipoteichoic acid (n=24), linked, glucose substituted + 0.0018061 minor teichoic acid (acetylgalactosamine glucose phosphate, n=30) + 0.0079397 5,6,7,8-Tetrahydrofolate + 0.0079397 Thiamine diphosphate + 0.18684 L-threonine + 0.054496 L-tryptophan + 0.11104 L-tyrosine + 0.0018061 Undecaprenyl diphosphate + 0.028225 UTP + 0.30772 L-valine + 0.0079397 Zinc => 0.0072242 Peptidoglycan polymer (n-1 subunits) + 41.257 ADP + 0.0079397 apoprotein + Produced biomass + 0.0079397 Cobinamide + 0.0079397 5,6-Dimethylbenzimidazole + 45.354 Water + 41.2491 hydrogenphosphate + 0.1849 Diphosphate in the cytosol. bio1, no gene assigned.
- proton + Nicotinamide adenine dinucleotide - reduced + Riboflavin => Nicotinamide adenine dinucleotide + Reduced riboflavin in the cytosol. flavin reductase (NAD) (EC 1.5.1.36, 1.5.1.41), encoded by HMPREF9397_RS05750.
- Reduced ferredoxin + Nicotinamide adenine dinucleotide phosphate <=> Oxidized ferredoxin + proton + Nicotinamide adenine dinucleotide phosphate - reduced in the cytosol. ferredoxin oxidoreductase (EC 1.18.1.2), encoded by WP_002919338.1.
- proton + Menaquinone 8 + Nicotinamide adenine dinucleotide - reduced => Menaquinol 8 + Nicotinamide adenine dinucleotide in the cytosol. NADH dehydrogenase (menaquinone-8 & 0 protons) (EC 1.6.5.3), encoded by WP_002904037.1.
- proton + Nicotinamide adenine dinucleotide - reduced + Ubiquinone-8 => Nicotinamide adenine dinucleotide + Ubiquinol-8 in the cytosol. NADH dehydrogenase (ubiquinone-8 ) (EC 1.6.5.3), encoded by WP_002904037.1.
- 4.5 proton [cytosol] + Nicotinamide adenine dinucleotide - reduced [cytosol] + Ubiquinone-8 [cytosol] => 3.5 proton [extracellular space] + Nicotinamide adenine dinucleotide [cytosol] + Ubiquinol-8 [cytosol]. NADH dehydrogenase (ubiquinone-8 & 3.5 protons) (EC 1.6.5.3), encoded by WP_002919045.1.
- 3 proton [cytosol] + Menaquinone 8 [cytosol] + Nicotinamide adenine dinucleotide - reduced [cytosol] => 2 proton [extracellular space] + Menaquinol 8 [cytosol] + Nicotinamide adenine dinucleotide [cytosol]. NADH dehydrogenase (menaquinone-8 & 2 protons) (EC 1.6.5.3), encoded by WP_002919045.1.
- 2-Demethylmenaquinone 8 [cytosol] + 3.8 proton [cytosol] + Nicotinamide adenine dinucleotide - reduced [cytosol] => 2-Demethylmenaquinol 8 [cytosol] + 2.8 proton [extracellular space] + Nicotinamide adenine dinucleotide [cytosol]. NADH dehydrogenase (demethylmenaquinone-8 & 2.8 protons) (EC 1.6.5.3), encoded by WP_002919045.1.
- 2-Demethylmenaquinone 8 + proton + Nicotinamide adenine dinucleotide - reduced => 2-Demethylmenaquinol 8 + Nicotinamide adenine dinucleotide in the cytosol. NADH dehydrogenase (demethylmenaquinone-8 & 0 protons) (EC 1.6.5.3), encoded by WP_002904037.1.

Genes: HMPREF9397_RS06230, HMPREF9397_RS06225, HMPREF9397_RS06240, HMPREF9397_RS06220, HMPREF9397_RS06235, HMPREF9397_RS06945, HMPREF9397_RS06950, HMPREF9397_RS05620, HMPREF9397_RS05750, WP_002919338.1, WP_002904037.1, WP_002919045.1